Cardiolipin Biosynthesis CL(12:0/18:1(11Z)/18:1(9Z)/22:0) (PW007973)

Organism: Saccharomyces cerevisiae S288C
Source: YMDB

Reactions of these enzymes among the pathway's metabolites:
1. PA(12:0/18:1(11Z)) + Hydrogen Ion + Cytidine triphosphate => Pyrophosphate + CDP-DG(12:0/18:1(11Z)); enzyme: Phosphatidate cytidylyltransferase (CDS1), Phosphatidate cytidylyltransferase, mitochondrial (TAM41)
2. CDP-DG(12:0/18:1(11Z)) + Glycerol 3-phosphate => PGP(12:0/18:1(11Z)) + Hydrogen Ion + Cytidine monophosphate; enzyme: CDP-diacylglycerol--glycerol-3-phosphate 3-phosphatidyltransferase (PGS1)
3. PGP(12:0/18:1(11Z)) + Water => Phosphate + PG(12:0/18:1(11Z)); enzyme: Phosphatidylglycerophosphatase GEP4, mitochondrial (GEP4)
4. PG(12:0/18:1(11Z)) + CDP-DG(18:1(9Z)/22:0) => Cytidine monophosphate + Hydrogen Ion + CL(12:0/18:1(11Z)/18:1(9Z)/22:0); enzyme: Cardiolipin synthase (CRD1)
5. CL(12:0/18:1(11Z)/18:1(9Z)/22:0) => 1-MLCL(0:0/16:0/16:0/16:0); enzyme: Cld1p (N1P9W4)
6. 2-MLCL(16:0/16:0/16:0/0:0) => CL(12:0/18:1(11Z)/18:1(9Z)/22:0); enzyme: Taz1p (N1NWI7)

Proteins:
Probable 1-acyl-sn-glycerol-3-phosphate acyltransferase (SLC1, YDL052C, P33333); Glycerol-3-phosphate O-acyltransferase 1 (GPT1, YBL011W, P32784); Glycerol-3-phosphate O-acyltransferase 2 (GPT2, YKR067W, P36148); Lysophospholipid acyltransferase (ALE1, YOR175C, Q08548); CDP-diacylglycerol--glycerol-3-phosphate 3-phosphatidyltransferase (PGS1, YCL004W, P25578); Phosphatidate cytidylyltransferase (CDS1, YBR029C, P38221); Cardiolipin synthase (CRD1, YDL142C, Q07560); Lipase 5 (TGL5, YOR081C, Q12043); Lipase 4 (TGL4, YKR089C, P36165); Phosphatidylglycerophosphatase GEP4, mitochondrial (GEP4, YHR100C, P38812); Taz1p (N1NWI7); Cld1p (N1P9W4); Mitochondrial distribution and morphology protein 35 (MDM35, YKL053C-A, O60200); Mitochondrial distribution and morphology protein 10 (MDM10, YAL010C, P18409); Maintenance of mitochondrial morphology protein 1 (MMM1, YLL006W, P41800); Mitochondrial distribution and morphology protein 34 (MDM34, YGL219C, P53083); Phosphatidate cytidylyltransferase, mitochondrial (TAM41, YGR046W, P53230); Protein UPS1, mitochondrial (UPS1, YLR193C, Q05776); Lysophosphatidic acid:oleoyl-CoA acyltransferase 1 (LOA1, YPR139C, Q06508); Mitochondrial distribution and morphology protein 12 (MDM12, YOL009C, Q92328)

Metabolites:
Coenzyme A; Glycerol 3-phosphate; Pyrophosphate; LPA(16:0/0:0); Cytidine triphosphate; Palmityl-CoA; Dihydroxyacetone phosphate; Cytidine monophosphate; NADPH; NADP; hexadec-2-enoyl-CoA; palmitoyl-CoA; hydron; water; phosphate; PA(16:0/16:1(9Z)); CL(12:0/18:1(11Z)/18:1(9Z)/22:0); 1-MLCL(0:0/16:0/16:0/16:0); 2-MLCL(16:0/16:0/16:0/0:0); CDP-DG(12:0/18:1(11Z)); CDP-DG(18:1(9Z)/22:0); PA(12:0/18:1(11Z)); PGP(12:0/18:1(11Z)); PG(12:0/18:1(11Z)); Glycerone phosphate